One subsystem of AGORA2 Pseudomonas aeruginosa DK2, a genome-scale metabolic model of Pseudomonas aeruginosa DK2, version 2.01: 3 reactions and 11 genes.
Reactions are grouped by the subsystem they have in other AGORA2 strains.

1. Glycodeoxycholate hydrolysis by bile salt hydrolase (EC 3.5.1.24), periplasmatic
   Glycodeoxycholic Acid + Water → deoxycholic acid + Glycine + proton  (periplasm)

2. rxn03289
   3alpha,7alpha,12alpha,24-Tetrahydroxy-5beta-cholestanoyl-CoA + Nicotinamide adenine dinucleotide ⇌ 3alpha,7alpha,12alpha-trihydroxy-24-oxo-5beta-cholestan-26-oyl-CoA(4-) + proton + Nicotinamide adenine dinucleotide - reduced  (cytoplasm)
   Genes: PADK2_RS27460 or PADK2_RS17555 or WP_003116998.1 or WP_003160006.1 or WP_003117498.1 or PADK2_RS16995 or WP_003118027.1 or PADK2_RS12520 or PADK2_RS09360 or PADK2_RS28665 or WP_003117711.1

3. Taurodeoxycholate hydrolysis by bile salt hydrolase (EC 3.5.1.24), periplasmatic
   Water + Taurodeoxycholic acid → deoxycholic acid + Taurine  (periplasm)

Subsystem: Bile acid metabolism